Cardiolipin Biosynthesis CL(a-15:0/18:2(9Z,11Z)/i-19:0/25:0) (SMP0702226)

Organism: Rattus norvegicus
Category: Metabolite Pathway / Metabolic
Propagated by homology from SMP0242039

Description:
Cardiolipin (CL) is an important component of the inner mitochondrial membrane where it constitutes about 20% of the total lipid composition. It is essential for the optimal function of numerous enzymes that are involved in mitochondrial energy metabolism (Wikipedia). Cardiolipin biosynthesis occurs mainly in the mitochondria, but there also exists an alternative synthesis route for CDP-diacylglycerol that takes place in the endoplasmic reticulum. This second route may supplement this pathway. All membrane-localized enzymes are coloured dark green in the image. First, dihydroxyacetone phosphate (or glycerone phosphate) from glycolysis is used by the cytosolic enzyme glycerol-3-phosphate dehydrogenase [NAD(+)] to synthesize sn-glycerol 3-phosphate. Second, the mitochondrial outer membrane enzyme glycerol-3-phosphate acyltransferase esterifies an acyl-group to the sn-1 position of sn-glycerol 3-phosphate to form 1-acyl-sn-glycerol 3-phosphate (lysophosphatidic acid or LPA). Third, the enzyme 1-acyl-sn-glycerol-3-phosphate acyltransferase converts LPA into phosphatidic acid (PA or 1,2-diacyl-sn-glycerol 3-phosphate) by esterifying an acyl-group to the sn-2 position of the glycerol backbone. PA is then transferred to the inner mitochondrial membrane to continue cardiolipin synthesis. Fourth, magnesium-dependent phosphatidate cytidylyltransferase catalyzes the conversion of PA into CDP-diacylglycerol. Fifth, CDP-diacylglycerol--glycerol-3-phosphate 3-phosphatidyltransferase synthesizes phosphatidylglycerophosphate (PGP). Sixth, phosphatidylglycerophosphatase and protein-tyrosine phosphatase dephosphorylates PGP to form phosphatidylglycerol (PG). Last, cardiolipin synthase catalyzes the synthesis of cardiolipin by transferring a phosphatidyl group from a second CDP-diacylglycerol to PG. It requires a divalent metal cation cofactor.

References:
PMID 15057822, PMID 22673903, PMID 15489334, PMID 15632090